Path2Models BMID000000142493: Fructose and mannose metabolism
Organism: Cardinium endosymbiont cEper1 of Encarsia pergandiella
1 reaction and 1 gene.
The model assigns no subsystems; reactions are grouped by the KEGG pathway of their KEGG reaction, so a group may be only a fragment of its pathway. Arrows are two-way because the pipeline did not curate directions.

reaction | equation | compartment | EC | gene rule | PMID
MNXR5115_i: D-glyceraldehyde-3-phosphate aldose-ketose-isomerase | glycerone phosphate ⇌ D-glyceraldehyde 3-phosphate | intracellular | 5.3.1.1 | CAHE_0062 | -